One subsystem of Saccharomyces cerevisiae_ActSeekN-O-2881.031673918169 (SandraCastilloPriego/CarveFungi), a genome-scale metabolic model of Saccharomyces cerevisiae: 8 reactions and 8 genes.
The model file names no subsystems; reactions are grouped by the subsystem or pathway that their identifiers have in BiGG, VMH, KEGG or MetaCyc, so a group may be only a fragment of its pathway.

1. galactitol:NADP+ 1-oxidoreductase (1.1.1.21)
   D-galactopyranose + H+ + NADPH(4-) → galactitol + NADP(3-)  (cytosol)
   Genes: NP_011972.1

2. UTP:D-tagatose 6-phosphate 1-phosphotransferase (2.7.1.11)
   D-tagatofuranose 6-bisphosphate + UTP(4-) → H+ + D-tagatofuranose 1,6-bisphosphate + UDP(3-)  (cytosol)
   Genes: NP_011756.1 or NP_013932.1

3. ITP:D-tagatose 6-phosphate 1-phosphotransferase (2.7.1.11)
   ITP(4-) + D-tagatofuranose 6-bisphosphate → H+ + IDP(3-) + D-tagatofuranose 1,6-bisphosphate  (cytosol)
   Genes: NP_011756.1 or NP_013932.1

4. CTP:D-tagatose 6-phosphate 1-phosphotransferase (2.7.1.11)
   CTP(4-) + D-tagatofuranose 6-bisphosphate → CDP(3-) + H+ + D-tagatofuranose 1,6-bisphosphate  (cytosol)
   Genes: NP_011756.1 or NP_013932.1

5. phosphofructokinase (2.7.1.11|2.7.1.56|2.7.1.144)
   ATP(4-) + D-tagatofuranose 6-bisphosphate → ADP(3-) + H+ + D-tagatofuranose 1,6-bisphosphate  (cytosol)
   Genes: NP_011756.1 or NP_013932.1

6. ATP:D-galactose 1-phosphotransferase (2.7.1.6)
   ATP(4-) + D-galactopyranose → ADP(3-) + alpha-D-galactose 1-phosphate(2-) + H+  (cytosol)
   Genes: NP_009576.1 or NP_010292.1

7. UDP-glucose:D-galactose-1-phosphate uridylyltransferase (2.7.7.12)
   alpha-D-galactose 1-phosphate(2-) + UDP-D-glucose(2-) ⇌ alpha-D-glucose 1-phosphate(2-) + UDP-alpha-D-galactose(2-)  (cytosol)
   Genes: NP_009574.1

8. UDP-glucose 4-epimerase UDP-D-glucose 4-epimerase (5.1.3.2), EC 5.1.3.3
   UDP-alpha-D-galactose(2-) ⇌ UDP-D-glucose(2-)  (cytosol)
   Genes: NP_012080.3 or NP_009575.1

Subsystem: Galactose metabolism